Path2Models BMID000000141324: Isoquinoline alkaloid biosynthesis
Organism: Salmonella paratyphi A (strain AKU_12601)
2 reactions and 3 genes.
The model assigns no subsystems; reactions are grouped by the KEGG pathway of their KEGG reaction, so a group may be only a fragment of its pathway. Arrows are two-way because the pipeline did not curate directions.

1. L-tyrosine:2-oxoglutarate aminotransferase, EC 2.6.1.1, 2.6.1.5, 2.6.1.57, 2.6.1.9
   2-oxoglutarate + L-tyrosine zwitterion <=> 3-(4-hydroxyphenyl)pyruvate + L-glutamate  (intracellular)
   Genes: SSPA1673 or SSPA0748 or SSPA3774

2. L-Tyrosine:oxygen oxidoreductase (deaminating), EC 1.4.3.2
   H(+) + H2O + dioxygen + L-tyrosine zwitterion <=> H(+) + NH4(+) + 3-(4-hydroxyphenyl)pyruvate + hydrogen peroxide  (intracellular)
   Genes: SSPA0748 or SSPA1673 or SSPA3774